AGORA2 Klebsiella pneumoniae subsp pneumoniae KPNIH20: Glycerophospholipid metabolism (part 2 of 2)
Organism: Klebsiella pneumoniae subsp pneumoniae KPNIH20
211 reactions and 89 genes.
Reactions are grouped by the subsystem they have in other AGORA2 strains.

- CDP-1,2-dianteisoheptadecanoylglycerol (14-methyl-hexadecanoyl, anteiso-C17) + L-serine => CMP + H+ + Phosphatidylserine (14-methyl-hexadecanoyl, anteiso-C17) in the cytoplasm. anteisoheptadecanoyl-CDPdiacylglycerol-serine O-phosphatidyltransferase (EC 2.7.8.8), encoded by KPNIH20_RS07400.
- H+ + Phosphatidylserine (14-methyl-hexadecanoyl, anteiso-C17) => CO2 + Phosphatidylethanolamine (14-methyl-hexadecanoyl, anteiso-C17) in the cytoplasm. anteisoheptadecanoyl-phosphatidylserine decarboxylase (EC 4.1.1.65), encoded by KPNIH20_RS10755.
- Glycerol 3-phosphate + H+ + fa1coa,Iso-C14:0 CoA Isotetradecanoyl-CoA => 1-isotetradecanoyl-sn-glycerol 3-phosphate (12-methyl-tridecanoyl, iso-C14) + CoA in the cytoplasm. isotetradecanoyl-glycerol-3-phosphate O-acyltransferase (EC 2.3.1.15), encoded by WP_002916866.1 or KPNIH20_RS10265 or (KPNIH20_RS22180 and KPNIH20_RS0128125).
- 1-isotetradecanoyl-sn-glycerol 3-phosphate (12-methyl-tridecanoyl, iso-C14) + fa1coa,Iso-C14:0 CoA Isotetradecanoyl-CoA => CoA + H+ + 1,2-diisotetradecanoyl-sn-glycerol 3-phosphate (12-methyl-tridecanoyl, iso-C14) in the cytoplasm. isotetradecanoyl-1-acylglycerol-3-phosphate O-acyltransferase (EC 2.3.1.51), encoded by WP_002916826.1 or KPNIH20_RS22320.
- CTP + H+ + 1,2-diisotetradecanoyl-sn-glycerol 3-phosphate (12-methyl-tridecanoyl, iso-C14) => CDP-1,2-diisotetradecanoylglycerol (12-methyl-tridecanoyl, iso-C14) + Diphosphate in the cytoplasm. isotetradecanoyl-phosphatidate cytidylyltransferase (EC 2.7.7.41), encoded by KPNIH20_RS07890 or WP_002889318.1.
- CDP-1,2-diisotetradecanoylglycerol (12-methyl-tridecanoyl, iso-C14) + Glycerol 3-phosphate => CMP + H+ + Phosphatidylglycerophosphate (12-methyltridecanoyl, iso-C14) in the cytoplasm. isotetradecanoyl-CDPdiacylglycerolsn-glycerol-3-phosphate 3-phosphatidyltransferase (EC 2.7.8.5), encoded by WP_002911537.1 or KPNIH20_RS16235.
- H2O + Phosphatidylglycerophosphate (12-methyltridecanoyl, iso-C14) => Phosphatidylglycerol (12-methyltridecanoyl, iso-C14) + phosphate in the cytoplasm. isotetradecanoyl-Phosphatidylglycerophosphate phosphohydrolase (EC 3.1.3.27), encoded by KPNIH20_RS23290 or WP_004191729.1 or WP_002901779.1 or KPNIH20_RS08565.
- CDP-1,2-diisotetradecanoylglycerol (12-methyl-tridecanoyl, iso-C14) + L-serine => CMP + H+ + Phosphatidylserine (12-methyl-tridecanoyl, iso-C14) in the cytoplasm. isotetradecanoyl-CDPdiacylglycerol-serine O-phosphatidyltransferase (EC 2.7.8.8), encoded by KPNIH20_RS07400.
- H+ + Phosphatidylserine (12-methyl-tridecanoyl, iso-C14) => CO2 + Phosphatidylethanolamine (12-methyl-tridecanoyl, iso-C14) in the cytoplasm. isotetradecanoyl-phosphatidylserine decarboxylase (EC 4.1.1.65), encoded by KPNIH20_RS10755.
- Glycerol 3-phosphate + H+ + fa3coa,Iso-C15:0 CoA Isopentadecanoyl-CoA => 1-isopentadecanoyl-sn-glycerol 3-phosphate (13-methyl-tetradecanoyl, iso-C15) + CoA in the cytoplasm. isopentadecanoyl-glycerol-3-phosphate O-acyltransferase (EC 2.3.1.15), encoded by WP_002916866.1 or KPNIH20_RS10265 or (KPNIH20_RS22180 and KPNIH20_RS0128125).
- 1-isopentadecanoyl-sn-glycerol 3-phosphate (13-methyl-tetradecanoyl, iso-C15) + fa3coa,Iso-C15:0 CoA Isopentadecanoyl-CoA => CoA + H+ + 1,2-diisopentadecanoyl-sn-glycerol 3-phosphate (13-methyl-tetradecanoyl, iso-C15) in the cytoplasm. isopentadecanoyl-1-acylglycerol-3-phosphate O-acyltransferase (EC 2.3.1.51), encoded by KPNIH20_RS22320 or WP_002916826.1.
- CTP + H+ + 1,2-diisopentadecanoyl-sn-glycerol 3-phosphate (13-methyl-tetradecanoyl, iso-C15) => CDP-1,2-diisopentadecanoylglycerol (13-methyl-tetradecanoyl, iso-C15) + Diphosphate in the cytoplasm. isopentadecanoyl-phosphatidate cytidylyltransferase (EC 2.7.7.41), encoded by WP_002889318.1 or KPNIH20_RS07890.
- CDP-1,2-diisopentadecanoylglycerol (13-methyl-tetradecanoyl, iso-C15) + Glycerol 3-phosphate => CMP + H+ + Phosphatidylglycerophosphate (13-methyltetradecanoyl, iso-C15) in the cytoplasm. isopentadecanoyl-CDPdiacylglycerolsn-glycerol-3-phosphate 3-phosphatidyltransferase (EC 2.7.8.5), encoded by KPNIH20_RS16235 or WP_002911537.1.
- H2O + Phosphatidylglycerophosphate (13-methyltetradecanoyl, iso-C15) => Phosphatidylglycerol (13-methyltetradecanoyl, iso-C15) + phosphate in the cytoplasm. isopentadecanoyl-Phosphatidylglycerophosphate phosphohydrolase (EC 3.1.3.27), encoded by KPNIH20_RS23290 or WP_004191729.1 or WP_002901779.1 or KPNIH20_RS08565.
- CDP-1,2-diisopentadecanoylglycerol (13-methyl-tetradecanoyl, iso-C15) + L-serine => CMP + H+ + Phosphatidylserine (13-methyl-tetradecanoyl, iso-C15) in the cytoplasm. isopentadecanoyl-CDPdiacylglycerol-serine O-phosphatidyltransferase (EC 2.7.8.8), encoded by KPNIH20_RS07400.
- H+ + Phosphatidylserine (13-methyl-tetradecanoyl, iso-C15) => CO2 + Phosphatidylethanolamine (13-methyl-tetradecanoyl, iso-C15) in the cytoplasm. isopentadecanoyl-phosphatidylserine decarboxylase (EC 4.1.1.65), encoded by KPNIH20_RS10755.
- Glycerol 3-phosphate + H+ + fa6coa,Iso-C16:0 CoA Isohexadecanoyl-CoA => 1-isohexadecanoyl-sn-glycerol 3-phosphate (14-methyl-pentadecanoyl, iso-C16) + CoA in the cytoplasm. isohexadecanoyl-glycerol-3-phosphate O-acyltransferase (EC 2.3.1.15), encoded by KPNIH20_RS10265 or WP_002916866.1 or (KPNIH20_RS0128125 and KPNIH20_RS22180).
- 1-isohexadecanoyl-sn-glycerol 3-phosphate (14-methyl-pentadecanoyl, iso-C16) + fa6coa,Iso-C16:0 CoA Isohexadecanoyl-CoA => CoA + H+ + 1,2-diisohexadecanoyl-sn-glycerol 3-phosphate (14-methyl-pentadecanoyl, iso-C16) in the cytoplasm. isohexadecanoyl-1-acylglycerol-3-phosphate O-acyltransferase (EC 2.3.1.51), encoded by KPNIH20_RS22320 or WP_002916826.1.
- CTP + H+ + 1,2-diisohexadecanoyl-sn-glycerol 3-phosphate (14-methyl-pentadecanoyl, iso-C16) => CDP-1,2-diisohexadecanoylglycerol (14-methyl-pentadecanoyl, iso-C16) + Diphosphate in the cytoplasm. isohexadecanoyl-phosphatidate cytidylyltransferase (EC 2.7.7.41), encoded by KPNIH20_RS07890 or WP_002889318.1.
- CDP-1,2-diisohexadecanoylglycerol (14-methyl-pentadecanoyl, iso-C16) + Glycerol 3-phosphate => CMP + H+ + Phosphatidylglycerophosphate (14-methylpentadecanoyl, iso-C16) in the cytoplasm. isohexadecanoyl-CDPdiacylglycerolsn-glycerol-3-phosphate 3-phosphatidyltransferase (EC 2.7.8.5), encoded by KPNIH20_RS16235 or WP_002911537.1.
- H2O + Phosphatidylglycerophosphate (14-methylpentadecanoyl, iso-C16) => Phosphatidylglycerol (14-methylpentadecanoyl, iso-C16) + phosphate in the cytoplasm. isohexadecanoyl-Phosphatidylglycerophosphate phosphohydrolase (EC 3.1.3.27), encoded by WP_004191729.1 or KPNIH20_RS23290 or KPNIH20_RS08565 or WP_002901779.1.
- CDP-1,2-diisohexadecanoylglycerol (14-methyl-pentadecanoyl, iso-C16) + L-serine => CMP + H+ + Phosphatidylserine (14-methyl-pentadecanoyl, iso-C16) in the cytoplasm. isohexadecanoyl-CDPdiacylglycerol-serine O-phosphatidyltransferase (EC 2.7.8.8), encoded by KPNIH20_RS07400.
- H+ + Phosphatidylserine (14-methyl-pentadecanoyl, iso-C16) => CO2 + Phosphatidylethanolamine (14-methyl-pentadecanoyl, iso-C16) in the cytoplasm. isohexadecanoyl-phosphatidylserine decarboxylase (EC 4.1.1.65), encoded by KPNIH20_RS10755.
- Glycerol 3-phosphate + fa11coa, Iso-C17:0 CoA Isoheptadecanoyl-CoA => 1-isoheptadecanoyl-sn-glycerol 3-phosphate (15-methyl-hexadecanoyl, iso-C17) + CoA in the cytoplasm. isoheptadecanoyl-glycerol-3-phosphate O-acyltransferase (EC 2.3.1.15), encoded by KPNIH20_RS10265 or WP_002916866.1 or (KPNIH20_RS0128125 and KPNIH20_RS22180).
- 1-isoheptadecanoyl-sn-glycerol 3-phosphate (15-methyl-hexadecanoyl, iso-C17) + fa11coa, Iso-C17:0 CoA Isoheptadecanoyl-CoA => CoA + 1,2-diisoheptadecanoyl-sn-glycerol 3-phosphate (15-methyl-hexadecanoyl, iso-C17) in the cytoplasm. isoheptadecanoyl-1-acylglycerol-3-phosphate O-acyltransferase (EC 2.3.1.51), encoded by KPNIH20_RS22320 or WP_002916826.1.
- CTP + H+ + 1,2-diisoheptadecanoyl-sn-glycerol 3-phosphate (15-methyl-hexadecanoyl, iso-C17) => CDP-1,2-diisoheptadecanoylglycerol (15-methyl-hexadecanoyl, iso-C17) + Diphosphate in the cytoplasm. isoheptadecanoyl-phosphatidate cytidylyltransferase (EC 2.7.7.41), encoded by WP_002889318.1 or KPNIH20_RS07890.
- CDP-1,2-diisoheptadecanoylglycerol (15-methyl-hexadecanoyl, iso-C17) + Glycerol 3-phosphate => CMP + H+ + Phosphatidylglycerophosphate (15-methyl-hexadecanoyl, iso-C17) in the cytoplasm. isoheptadecanoyl-CDPdiacylglycerolsn-glycerol-3-phosphate 3-phosphatidyltransferase (EC 2.7.8.5), encoded by WP_002911537.1 or KPNIH20_RS16235.
- H2O + Phosphatidylglycerophosphate (15-methyl-hexadecanoyl, iso-C17) => Phosphatidylglycerol (15-methyl-hexadecanoyl, iso-C17) + phosphate in the cytoplasm. isoheptadecanoyl-Phosphatidylglycerophosphate phosphohydrolase (EC 3.1.3.27), encoded by WP_004191729.1 or KPNIH20_RS23290 or WP_002901779.1 or KPNIH20_RS08565.
- CDP-1,2-diisoheptadecanoylglycerol (15-methyl-hexadecanoyl, iso-C17) + L-serine => CMP + H+ + Phosphatidylserine (15-methyl-hexadecanoyl, iso-C17) in the cytoplasm. isoheptadecanoyl-CDPdiacylglycerol-serine O-phosphatidyltransferase (EC 2.7.8.8), encoded by KPNIH20_RS07400.
- H+ + Phosphatidylserine (15-methyl-hexadecanoyl, iso-C17) => CO2 + Phosphatidylethanolamine (15-methyl-hexadecanoyl, iso-C17) in the cytoplasm. isoheptadecanoyl-phosphatidylserine decarboxylase (EC 4.1.1.65), encoded by KPNIH20_RS10755.
- Glycerol 3-phosphate + NADP+ => Dihydroxyacetone phosphate + H+ + NADPH in the cytoplasm. glycerol-3-phosphate dehydrogenase (NADP) (EC 1.1.1.94), encoded by KPNIH20_RS06305 or KPNIH20_RS06305.
- Glycerol 3-phosphate + Ubiquinone-8 => Dihydroxyacetone phosphate + Ubiquinol-8 in the cytoplasm. glycerol-3-phosphate dehydrogenase (ubiquinone-8) (EC 1.1.99.5), encoded by WP_002920554.1.
- Glycerol 3-phosphate + Menaquinone 8 => Dihydroxyacetone phosphate + Menaquinol 8 in the cytoplasm. glycerol-3-phosphate dehydrogenase (menaquinone-8) (EC 1.1.99.5), encoded by KPNIH20_RS17460 or (KPNIH20_RS26575 and (WP_004151111.1 or KPNIH20_RS26570)).
- 2-Demethylmenaquinone 8 + Glycerol 3-phosphate => 2-Demethylmenaquinol 8 + Dihydroxyacetone phosphate in the cytoplasm. glycerol-3-phosphate dehydrogenase (demethylmenaquinone-8) (EC 1.1.99.5), encoded by KPNIH20_RS17460 or (KPNIH20_RS26575 and (WP_004151111.1 or KPNIH20_RS26570)).
- FAD + Glycerol 3-phosphate => Dihydroxyacetone phosphate + FADH2 in the cytoplasm. glycerol 3 phosphate dehydrogenase FAD irreversible, encoded by KPNIH20_RS26570 or WP_004151111.1 or KPNIH20_RS17460 or KPNIH20_RS26575 or WP_002920554.1.
- CDP-1,2-ditetradecanoylglycerol + L-serine => CMP + H+ + phosphatidylserine (ditetradecanoyl, n-C14:0) in the cytoplasm. Phosphatidylserine syntase (n-C14:0) (EC 2.7.8.8), encoded by KPNIH20_RS07400.
- H+ + phosphatidylserine (ditetradecanoyl, n-C14:0) => CO2 + phosphatidylethanolamine (ditetradecanoyl, n-C14:0) in the cytoplasm. Phosphatidylserine decarboxylase (n-C14:0) (EC 4.1.1.65), encoded by KPNIH20_RS10755.
- N-Acyl-L-amino acid + H2O <=> R total + H+ + L-2-Amino acid in the cytoplasm. N-Acyl-L-amino-acid amidohydrolase, encoded by WP_002913766.1.
- ATP + CoA + Pimelate => AMP + Pimeloyl-CoA + Diphosphate in the cytoplasm. 6-carboxyhexanoate-CoA ligase (EC 6.2.1.14), no gene assigned.
- choline phosphate(1-) + CTP + H+ => CDPcholine + Diphosphate in the cytoplasm. Choline Phosphate Cytididyltransferase (EC 2.7.7.15), encoded by WP_071526609.1.
- 1-alkyl 2-acylglycerol + CDPcholine <=> 1-alkyl 2-acylglycerol 3-phosphocholine + CMP + H2O + H+ in the cytoplasm. 1-Alkyl-2-acylglycerol: choline phosphotransferase, encoded by WP_004152903.1.
- 1-Alkyl-2-acetyl-sn-glycerol + CDPcholine <=> 2-Acetyl-1-alkyl-sn-glycero-3-phosphocholine + CMP + H+ in the cytoplasm. CDP-choline:1-alkyl-2-acetylglycerol cholinephosphotransferase, encoded by WP_004152903.1.
- CTP + H+ + N-Trimethyl-2-aminoethylphosphonate => CMP-N-trimethyl-2-aminoethylphosphonate + Diphosphate in the cytoplasm. Choline-Phosphate Cytidylyltransferase (EC 2.7.7.15), encoded by WP_071526609.1.
- 1,2-Diacyl-sn-glycerol (didodecanoyl, n-C12:0) + ATP => ADP + H+ + 1,2-didodecanoyl-sn-glycerol 3-phosphate in the cytoplasm. diacylglycerol kinase (n-C12:0) (EC 2.7.1.107), encoded by KPNIH20_RS10270 or WP_002884819.1.
- 1,2-Diacyl-sn-glycerol (ditetradecanoyl, n-C14:0) + ATP => ADP + H+ + 1,2-ditetradecanoyl-sn-glycerol 3-phosphate in the cytoplasm. diacylglycerol kinase (n-C14:0) (EC 2.7.1.107), encoded by KPNIH20_RS10270 or WP_002884819.1.
- 1,2-Diacyl-sn-glycerol (ditetradec-7-enoyl, n-C14:1) + ATP => ADP + H+ + 1,2-ditetradec-7-enoyl-sn-glycerol 3-phosphate in the cytoplasm. diacylglycerol kinase (n-C14:1) (EC 2.7.1.107), encoded by KPNIH20_RS10270 or WP_002884819.1.
- 1,2-Diacyl-sn-glycerol (dihexadecanoyl, n-C16:0) + ATP => ADP + H+ + 1,2-dihexadecanoyl-sn-glycerol 3-phosphate in the cytoplasm. diacylglycerol kinase (n-C16:0) (EC 2.7.1.107), encoded by KPNIH20_RS10270 or WP_002884819.1.
- 1,2-Diacyl-sn-glycerol (dihexadec-9-enoyl, n-C16:1) + ATP => ADP + H+ + 1,2-dihexadec-9-enoyl-sn-glycerol 3-phosphate in the cytoplasm. diacylglycerol kinase (n-C16:1) (EC 2.7.1.107), encoded by KPNIH20_RS10270 or WP_002884819.1.
- 1,2-Diacyl-sn-glycerol (dioctadecanoyl, n-C18:0) + ATP => ADP + H+ + 1,2-dioctadecanoyl-sn-glycerol 3-phosphate in the cytoplasm. diacylglycerol kinase (n-C18:0) (EC 2.7.1.107), encoded by KPNIH20_RS10270 or WP_002884819.1.
- 1,2-Diacyl-sn-glycerol (dioctadec-11-enoyl, n-C18:1) + ATP => ADP + H+ + 1,2-dioctadec-11-enoyl-sn-glycerol 3-phosphate in the cytoplasm. diacylglycerol kinase (n-C18:1) (EC 2.7.1.107), encoded by WP_002884819.1 or KPNIH20_RS10270.
- (2-Aminoethyl)phosphonate + CTP + H+ => CMP-2-aminoethylphosphonate + Diphosphate in the cytoplasm. Ethanolamine-Phosphate Cytidylyltransferase (EC 2.7.7.14), encoded by KPNIH20_RS24670.
- sn-Glycero-3-phosphocholine + H2O => Choline + Glycerol 3-phosphate + H+ in the cytoplasm. Glycerophosphodiester Phosphodiesterase (Glycerophosphocholine) (EC 3.1.4.2, 3.1.4.46), encoded by WP_002913018.1 or KPNIH20_RS17370 or WP_002889724.1 or WP_002920785.1 or KPNIH20_RS22640 or KPNIH20_RS26585.
- Choline + NADP+ <=> betaine aldehyde + H+ + NADPH in the cytoplasm. Choline dehydrogenase (NADP), encoded by WP_002901714.1 or WP_002886990.1 or KPNIH20_RS14895 or WP_004151585.1 or WP_002901258.1 or KPNIH20_RS0128795 or KPNIH20_RS11895 or KPNIH20_RS03525 or WP_004151427.1 or WP_004151164.1 or KPNIH20_RS12590 or KPNIH20_RS17080 or WP_002904422.1 or KPNIH20_RS13050.
- cholesterol + Phosphatidylcholine => lysophosphatidylcholine + cholesterol ester in the cytoplasm. Phosphatidylcholine:Sterol O-Acyltransferase (EC 2.3.1.43), encoded by WP_004151700.1 or KPNIH20_RS25270.
- 2-Acyl-Sn-Glycero-3-Phosphocholine <=> lysophosphatidylcholine in the cytoplasm. Lysolecithin 2,3-acylmutase, encoded by KPNIH20_RS21560 or WP_002918370.1.
- 1,2-Dianteisoheptadecanoyl-sn-glycerol + ATP => ADP + H+ + 1,2-dianteisoheptadecanoyl-sn-glycerol 3-phosphate (14-methyl-hexadecanoyl, anteiso-C17) in the cytoplasm. anteisoheptadecanoyl-Diacylglycerol kinase (EC 2.7.1.107), encoded by WP_002884819.1 or KPNIH20_RS10270.
- 1,2-Dianteisopentadecanoyl-sn-glycerol + ATP => ADP + H+ + 1,2-dianteisopentadecanoyl-sn-glycerol 3-phosphate (12-methyl-tetradecanoyl, anteiso-C15) in the cytoplasm. anteisopentadecanoyl-Diacylglycerol kinase (EC 2.7.1.107), encoded by KPNIH20_RS10270 or WP_002884819.1.
- 1,2-Diisoheptadecanoyl-sn-glycerol + ATP => ADP + H+ + 1,2-diisoheptadecanoyl-sn-glycerol 3-phosphate (15-methyl-hexadecanoyl, iso-C17) in the cytoplasm. isoheptadecanoyl-Diacylglycerol kinase (EC 2.7.1.107), encoded by WP_002884819.1 or KPNIH20_RS10270.
- 1,2-Diisohexadecanoyl-sn-glycerol + ATP => ADP + H+ + 1,2-diisohexadecanoyl-sn-glycerol 3-phosphate (14-methyl-pentadecanoyl, iso-C16) in the cytoplasm. isohexadecanoyl-Diacylglycerol kinase (EC 2.7.1.107), encoded by WP_002884819.1 or KPNIH20_RS10270.
- 1,2-Diisopentadecanoyl-sn-glycerol + ATP => ADP + H+ + 1,2-diisopentadecanoyl-sn-glycerol 3-phosphate (13-methyl-tetradecanoyl, iso-C15) in the cytoplasm. isopentadecanoyl-Diacylglycerol kinase (EC 2.7.1.107), encoded by KPNIH20_RS10270 or WP_002884819.1.
- 1,2-Diisotetradecanoyl-sn-glycerol + ATP => ADP + H+ + 1,2-diisotetradecanoyl-sn-glycerol 3-phosphate (12-methyl-tridecanoyl, iso-C14) in the cytoplasm. isotetradecanoyl-Diacylglycerol kinase (EC 2.7.1.107), encoded by WP_002884819.1 or KPNIH20_RS10270.
- 1-Acyl-sn-glycero-3-phosphoethanolamine (n-C12:0) + H2O => laurate + sn-Glycero-3-phosphoethanolamine + H+ in the cytoplasm. Lysophospholipase L1 (2-acylglycerophosphoethanolamine, n-C12:0) (EC 3.1.1.5), encoded by KPNIH20_RS06020 or WP_002883412.1.
- sn-Glycero-3-phosphoethanolamine + H2O => Ethanolamine + Glycerol 3-phosphate + H+ in the cytoplasm. Glycerophosphodiester phosphodiesterase (Glycerophosphoethanolamine) (EC 3.1.4.46), encoded by WP_002913018.1 or KPNIH20_RS17370 or WP_002889724.1 or WP_002920785.1 or KPNIH20_RS22640 or KPNIH20_RS26585.
- 1-Acyl-sn-glycero-3-phosphoethanolamine (n-C14:0) + H2O => sn-Glycero-3-phosphoethanolamine + H+ + tetradecanoate (n-C14:0) in the cytoplasm. Lysophospholipase L1 (2-acylglycerophosphoethanolamine, n-C14:0) (EC 3.1.1.5), encoded by KPNIH20_RS06020 or WP_002883412.1.
- 1-Acyl-sn-glycero-3-phosphoethanolamine (n-C14:1) + H2O => sn-Glycero-3-phosphoethanolamine + H+ + tetradecenoate (n-C14:1) in the cytoplasm. Lysophospholipase L1 (2-acylglycerophosphoethanolamine, n-C14:1) (EC 3.1.1.5), encoded by WP_002883412.1 or KPNIH20_RS06020.
- 1-Acyl-sn-glycero-3-phosphoethanolamine (n-C16:0) + H2O => sn-Glycero-3-phosphoethanolamine + H+ + Hexadecanoate (n-C16:0) in the cytoplasm. Lysophospholipase L1 (2-acylglycerophosphoethanolamine, n-C16:0) (EC 3.1.1.5), encoded by WP_002883412.1 or KPNIH20_RS06020.
- 1-Acyl-sn-glycero-3-phosphoethanolamine (n-C16:1) + H2O => sn-Glycero-3-phosphoethanolamine + H+ + Hexadecenoate (n-C16:1) in the cytoplasm. Lysophospholipase L1 (2-acylglycerophosphoethanolamine, n-C16:1) (EC 3.1.1.5), encoded by KPNIH20_RS06020 or WP_002883412.1.
- 1-Acyl-sn-glycero-3-phosphoethanolamine (n-C18:0) + H2O => sn-Glycero-3-phosphoethanolamine + H+ + octadecanoate (n-C18:0) in the cytoplasm. Lysophospholipase L1 (2-acylglycerophosphoethanolamine, n-C18:0) (EC 3.1.1.5), encoded by KPNIH20_RS06020 or WP_002883412.1.
- 1-Acyl-sn-glycero-3-phosphoethanolamine (n-C18:1) + H2O => sn-Glycero-3-phosphoethanolamine + H+ + octadecenoate (n-C18:1) in the cytoplasm. Lysophospholipase L1 (2-acylglycerophosphoethanolamine, n-C18:1) (EC 3.1.1.5), encoded by KPNIH20_RS06020 or WP_002883412.1.
- 1-Acyl-sn-glycero-3-phosphoglycerol (n-C12:0) + H2O => laurate + Glycerophosphoglycerol + H+ in the cytoplasm. Lysophospholipase L1 (2-acylglycerophosphoglycerol, n-C12:0) (EC 3.1.1.5), encoded by KPNIH20_RS06020 or WP_002883412.1.
- Glycerophosphoglycerol + H2O => Glycerol 3-phosphate + Glycerol + H+ in the cytoplasm. Glycerophosphodiester phosphodiesterase (Glycerophosphoglycerol) (EC 3.1.4.46), encoded by WP_002920785.1 or KPNIH20_RS22640 or KPNIH20_RS17370 or WP_002913018.1 or WP_002889724.1 or KPNIH20_RS26585.
- 1-Acyl-sn-glycero-3-phosphoglycerol (n-C14:0) + H2O => Glycerophosphoglycerol + H+ + tetradecanoate (n-C14:0) in the cytoplasm. Lysophospholipase L1 (2-acylglycerophosphoglycerol, n-C14:0) (EC 3.1.1.5), encoded by KPNIH20_RS06020 or WP_002883412.1.
- 1-Acyl-sn-glycero-3-phosphoglycerol (n-C14:1) + H2O => Glycerophosphoglycerol + H+ + tetradecenoate (n-C14:1) in the cytoplasm. Lysophospholipase L1 (2-acylglycerophosphoglycerol, n-C14:1) (EC 3.1.1.5), encoded by WP_002883412.1 or KPNIH20_RS06020.
- 1-Acyl-sn-glycero-3-phosphoglycerol (n-C16:0) + H2O => Glycerophosphoglycerol + H+ + Hexadecanoate (n-C16:0) in the cytoplasm. Lysophospholipase L1 (2-acylglycerophosphoglycerol, n-C16:0) (EC 3.1.1.5), encoded by WP_002883412.1 or KPNIH20_RS06020.
- 1-Acyl-sn-glycero-3-phosphoglycerol (n-C16:1) + H2O => Glycerophosphoglycerol + H+ + Hexadecenoate (n-C16:1) in the cytoplasm. Lysophospholipase L1 (2-acylglycerophosphoglycerol, n-C16:1) (EC 3.1.1.5), encoded by WP_002883412.1 or KPNIH20_RS06020.
- 1-Acyl-sn-glycero-3-phosphoglycerol (n-C18:0) + H2O => Glycerophosphoglycerol + H+ + octadecanoate (n-C18:0) in the cytoplasm. Lysophospholipase L1 (2-acylglycerophosphoglycerol, n-C18:0) (EC 3.1.1.5), encoded by KPNIH20_RS06020 or WP_002883412.1.
- 1-Acyl-sn-glycero-3-phosphoglycerol (n-C18:1) + H2O => Glycerophosphoglycerol + H+ + octadecenoate (n-C18:1) in the cytoplasm. Lysophospholipase L1 (2-acylglycerophosphoglycerol, n-C18:1) (EC 3.1.1.5), encoded by WP_002883412.1 or KPNIH20_RS06020.
- 2-dodecanoyl-sn-glycerol 3-phosphate + H2O => laurate + Glycerol 3-phosphate + 2 H+ in the cytoplasm. Lysophospholipase L2 (2-acylglycerophosphotidate, n-C12:0) (EC 3.1.1.5), encoded by WP_002883412.1 or KPNIH20_RS06020.
- 2-tetradecanoyl-sn-glycerol 3-phosphate + H2O => Glycerol 3-phosphate + 2 H+ + tetradecanoate (n-C14:0) in the cytoplasm. Lysophospholipase L2 (2-acylglycerophosphotidate, n-C14:0) (EC 3.1.1.5), encoded by WP_002883412.1 or KPNIH20_RS06020.
- 2-tetradec-7-enoyl-sn-glycerol 3-phosphate + H2O => Glycerol 3-phosphate + 2 H+ + tetradecenoate (n-C14:1) in the cytoplasm. Lysophospholipase L2 (2-acylglycerophosphotidate, n-C14:1) (EC 3.1.1.5), encoded by KPNIH20_RS06020 or WP_002883412.1.
- 2-hexadecanoyl-sn-glycerol 3-phosphate + H2O => Glycerol 3-phosphate + 2 H+ + Hexadecanoate (n-C16:0) in the cytoplasm. Lysophospholipase L2 (2-acylglycerophosphotidate, n-C16:0) (EC 3.1.1.5), encoded by KPNIH20_RS06020 or WP_002883412.1.
- 2-hexadec-9-enoyl-sn-glycerol 3-phosphate + H2O => Glycerol 3-phosphate + 2 H+ + Hexadecenoate (n-C16:1) in the cytoplasm. Lysophospholipase L2 (2-acylglycerophosphotidate, n-C16:1) (EC 3.1.1.5), encoded by WP_002883412.1 or KPNIH20_RS06020.
- 2-octadecanoyl-sn-glycerol 3-phosphate + H2O => Glycerol 3-phosphate + 2 H+ + octadecanoate (n-C18:0) in the cytoplasm. Lysophospholipase L2 (2-acylglycerophosphotidate, n-C18:0) (EC 3.1.1.5), encoded by WP_002883412.1 or KPNIH20_RS06020.
- 2-octadec-11-enoyl-sn-glycerol 3-phosphate + H2O => Glycerol 3-phosphate + 2 H+ + octadecenoate (n-C18:1) in the cytoplasm. Lysophospholipase L2 (2-acylglycerophosphotidate, n-C18:1) (EC 3.1.1.5), encoded by KPNIH20_RS06020 or WP_002883412.1.
- 2-Acyl-sn-glycero-3-phosphoethanolamine (n-C12:0) + H2O => laurate + sn-Glycero-3-phosphoethanolamine + H+ in the cytoplasm. Lysophospholipase L2 (2-acylglycerophosphoethanolamine, n-C12:0) (EC 3.1.1.5), encoded by WP_002883412.1 or KPNIH20_RS06020.
- 2-Acyl-sn-glycero-3-phosphoethanolamine (n-C14:0) + H2O => sn-Glycero-3-phosphoethanolamine + H+ + tetradecanoate (n-C14:0) in the cytoplasm. Lysophospholipase L2 (2-acylglycerophosphoethanolamine, n-C14:0) (EC 3.1.1.5), encoded by KPNIH20_RS06020 or WP_002883412.1.
- 2-Acyl-sn-glycero-3-phosphoethanolamine (n-C14:1) + H2O => sn-Glycero-3-phosphoethanolamine + H+ + tetradecenoate (n-C14:1) in the cytoplasm. Lysophospholipase L2 (2-acylglycerophosphoethanolamine, n-C14:1) (EC 3.1.1.5), encoded by WP_002883412.1 or KPNIH20_RS06020.
- 2-Acyl-sn-glycero-3-phosphoethanolamine (n-C16:0) + H2O => sn-Glycero-3-phosphoethanolamine + H+ + Hexadecanoate (n-C16:0) in the cytoplasm. Lysophospholipase L2 (2-acylglycerophosphoethanolamine, n-C16:0) (EC 3.1.1.5), encoded by KPNIH20_RS06020 or WP_002883412.1.
- 2-Acyl-sn-glycero-3-phosphoethanolamine (n-C16:1) + H2O => sn-Glycero-3-phosphoethanolamine + H+ + Hexadecenoate (n-C16:1) in the cytoplasm. Lysophospholipase L2 (2-acylglycerophosphoethanolamine, n-C16:1) (EC 3.1.1.5), encoded by WP_002883412.1 or KPNIH20_RS06020.
- 2-Acyl-sn-glycero-3-phosphoethanolamine (n-C18:0) + H2O => sn-Glycero-3-phosphoethanolamine + H+ + octadecanoate (n-C18:0) in the cytoplasm. Lysophospholipase L2 (2-acylglycerophosphoethanolamine, n-C18:0) (EC 3.1.1.5), encoded by WP_002883412.1 or KPNIH20_RS06020.
- 2-Acyl-sn-glycero-3-phosphoethanolamine (n-C18:1) + H2O => sn-Glycero-3-phosphoethanolamine + H+ + octadecenoate (n-C18:1) in the cytoplasm. Lysophospholipase L2 (2-acylglycerophosphoethanolamine, n-C18:1) (EC 3.1.1.5), encoded by WP_002883412.1 or KPNIH20_RS06020.
- 2-Acyl-sn-glycero-3-phosphoglycerol (n-C12:0) + H2O => laurate + Glycerophosphoglycerol + H+ in the cytoplasm. Lysophospholipase L2 (2-acylglycerophosphoglycerol, n-C12:0) (EC 3.1.1.5), encoded by WP_002883412.1 or KPNIH20_RS06020.
- 2-Acyl-sn-glycero-3-phosphoglycerol (n-C14:0) + H2O => Glycerophosphoglycerol + H+ + tetradecanoate (n-C14:0) in the cytoplasm. Lysophospholipase L2 (2-acylglycerophosphoglycerol, n-C14:0) (EC 3.1.1.5), encoded by KPNIH20_RS06020 or WP_002883412.1.
- 2-Acyl-sn-glycero-3-phosphoglycerol (n-C14:1) + H2O => Glycerophosphoglycerol + H+ + tetradecenoate (n-C14:1) in the cytoplasm. Lysophospholipase L2 (2-acylglycerophosphoglycerol, n-C14:1) (EC 3.1.1.5), encoded by WP_002883412.1 or KPNIH20_RS06020.
- 2-Acyl-sn-glycero-3-phosphoglycerol (n-C16:0) + H2O => Glycerophosphoglycerol + H+ + Hexadecanoate (n-C16:0) in the cytoplasm. Lysophospholipase L2 (2-acylglycerophosphoglycerol, n-C16:0) (EC 3.1.1.5), encoded by KPNIH20_RS06020 or WP_002883412.1.
- 2-Acyl-sn-glycero-3-phosphoglycerol (n-C16:1) + H2O => Glycerophosphoglycerol + H+ + Hexadecenoate (n-C16:1) in the cytoplasm. Lysophospholipase L2 (2-acylglycerophosphoglycerol, n-C16:1) (EC 3.1.1.5), encoded by WP_002883412.1 or KPNIH20_RS06020.
- 2-Acyl-sn-glycero-3-phosphoglycerol (n-C18:0) + H2O => Glycerophosphoglycerol + H+ + octadecanoate (n-C18:0) in the cytoplasm. Lysophospholipase L2 (2-acylglycerophosphoglycerol, n-C18:0) (EC 3.1.1.5), encoded by WP_002883412.1 or KPNIH20_RS06020.
- 2-Acyl-sn-glycero-3-phosphoglycerol (n-C18:1) + H2O => Glycerophosphoglycerol + H+ + octadecenoate (n-C18:1) in the cytoplasm. Lysophospholipase L2 (2-acylglycerophosphoglycerol, n-C18:1) (EC 3.1.1.5), encoded by WP_002883412.1 or KPNIH20_RS06020.
- H2O + Serine phosphoethanolamine <=> O-phosphonatoethanaminium(1-) + H+ + L-serine in the cytoplasm. Serine-phosphoethanolamine ethanolaminephosphohydrolase, encoded by KPNIH20_RS22270 or KPNIH20_RS03540.
- CTP + O-phosphonatoethanaminium(1-) + H+ => CDP-ethanolamine(1-) + Diphosphate in the cytoplasm. Phosphoethanolamine Cytidyltransferase (EC 2.7.7.14), encoded by KPNIH20_RS24670.
- 1-alkyl 2-acylglycerol + CDP-ethanolamine(1-) + H+ => 1-alkyl 2-acylglycerol 3-phosphoethanolamine + CMP + H2O in the cytoplasm. Alkyl Acylglycerol Phosphoethanolamine Transferase, encoded by KPNIH20_RS20155 or WP_002888562.1.
- S-Adenosyl-L-methionine + O-phosphonatoethanaminium(1-) <=> N-methylethanolaminium phosphate(1-) + S-Adenosyl-L-homocysteine + H+ in the cytoplasm. S-Adenosyl-L-Methionine:Ethanolamine-Phosphate N-Methyltransferase (EC 2.1.1.103), encoded by WP_004150429.1.
- N-methylethanolaminium phosphate(1-) + CTP + H+ <=> CDP-N-methylethanolamine + Diphosphate in the cytoplasm. CTP:N-methylethanolamine-phosphate cytidylyltransferase, encoded by WP_004151063.1 or KPNIH20_RS19235.